One subsystem of Path2Models BMID000000141183, a genome-scale metabolic model of Francisella sp. (strain TX077308): 4 reactions and 5 genes.
The model assigns no subsystems; reactions are grouped by the KEGG pathway of their KEGG reaction, so a group may be only a fragment of its pathway. Arrows are two-way because the pipeline did not curate directions.

1. R02670, EC 1.11.1.21, 1.11.1.6
   2 H(+) + 2 hydrogen peroxide + 2 superoxide + Cinnavalininate <=> 2 3-hydroxyanthranilate + 4 dioxygen  (intracellular)
   Genes: F7308_1286 or F7308_1705

2. 3-(indol-3-yl)pyruvate carboxy-lyase [(2-indol-3-yl)acetaldehyde-forming], EC 4.1.1.43, 4.1.1.74
   H(+) + 3-(indol-3-yl)pyruvate <=> CO(2) + indole-3-acetaldehyde  (intracellular)
   Genes: F7308_0106

3. 2-oxoadipate dehydrogenase complex, EC 1.2.1.52, 1.2.4.2, 1.8.1.4, 2.3.1.61
   CoA + 2-oxoadipate(2-) + NAD(+) <=> NADH(2-) + CO(2) + glutaryl-CoA(5-)  (intracellular)
   Genes: F7308_0576

4. (S)-3-Hydroxybutanoyl-CoA:NAD+ oxidoreductase, EC 1.1.1.157, 1.1.1.211, 1.1.1.35
   H(+) + NADH(2-) + acetoacetyl-CoA(4-) <=> (S)-3-hydroxybutanoyl-CoA(4-) + NAD(+)  (intracellular)
   Genes: F7308_0833

Genes: F7308_0833, F7308_1286, F7308_1705, F7308_0106, F7308_0576

Subsystem: Tryptophan metabolism